One subsystem of SRR9220687.asm1 (Gibbons-Lab/2021_microbiome_course_data), a genome-scale metabolic model of an organism or community that the file does not name: 3 reactions and 3 genes.
The model file names no subsystems; reactions are grouped by the subsystem or pathway that their identifiers have in BiGG, VMH, KEGG or MetaCyc, so a group may be only a fragment of its pathway.

reaction | equation | compartment | EC | gene rule | PMID
1,3-propanediol dehydrogenase | 3-Hydroxypropanal + H+ + NADH <-> 1,3-Propanediol + NAD+ | cytosol | 1.1.1.202 | k141_21_448 | -
Fumarate reductase / succinate dehydrogenase (irreversible) (periplasmic, membrane potential dissipating) | 2 H+ [periplasm] + Menaquinone 8 [cytosol] + Succinate [cytosol] -> Fumarate [cytosol] + 2 H+ [cytosol] + Menaquinol 8 [cytosol] | several | - | k141_12_150 | -
Pyruvate,phosphate dikinase. | ATP + Phosphate + Pyruvate -> AMP + H+ + Phosphoenolpyruvate + Diphosphate | cytosol | 2.7.9.1 | k141_21_202 | -

Subsystem: Central Metabolism